De Novo Triacylglycerol Biosynthesis TG(i-24:0/14:0/10:0) (SMP0149482)

Organism: Mus musculus
Category: Metabolite Pathway / Metabolic

Description
A triglyceride (TG, triacylglycerol, TAG, or triacylglyceride) is an ester derived from glycerol and three fatty acids. Triglycerides are the main constituents of body fat in humans and other animals, as well as vegetable fat. They are also present in the blood to enable the bidirectional transference of adipose fat and blood glucose from the liver, and are a major component of human skin oils. (Wikipedia) De novo biosynthesis of triglycerides is also known as the phosphatidic acid pathway, and it is mainly associated with the liver and adipose tissue. All membrane-localized enzymes are coloured dark green in the image. First, dihydroxyacetone phosphate (or glycerone phosphate) from glycolysis is used by the cytosolic enzyme glycerol-3-phosphate dehydrogenase [NAD(+)] to synthesize sn-glycerol 3-phosphate. Second, the mitochondrial outer membrane enzyme glycerol-3-phosphate acyltransferase esterifies an acyl-group to the sn-1 position of sn-glycerol 3-phosphate to form 1-acyl-sn-glycerol 3-phosphate (lysophosphatidic acid or LPA). The next three steps are localized to the endoplasmic reticulum membrane. The enzyme 1-acyl-sn-glycerol-3-phosphate acyltransferase converts LPA into phosphatidic acid (1,2-diacyl-sn-glycerol 3-phosphate) by esterifying an acyl-group to the sn-2 position of the glycerol backbone. Next, magnesium-dependent phosphatidate phosphatase catalyzes the conversion of phosphatidic acid into diacylglycerol. Last, the enzyme diacylglycerol O-acyltransferase synthesizes triacylglycerol from diacylglycerol and a fatty acyl-CoA.

Reactions among these elements
1. Dihydroxyacetone phosphate + NADH => Glycerol 3-phosphate + NAD; catalysed by Glycerol-3-phosphate dehydrogenase [NAD(+)], cytoplasmic (Gpd1)
2. Isotetracosanoyl-CoA + Glycerol 3-phosphate => Coenzyme A + LysoPA(i-24:0/0:0); catalysed by Glycerol-3-phosphate acyltransferase (Gpam)
3. LysoPA(i-24:0/0:0) + Tetradecanoyl-CoA  => Coenzyme A + PA(i-24:0/14:0); catalysed by 1-Acyl-sn-glycerol-3-phosphate acyltransferase (Agpat2)
4. PA(i-24:0/14:0) + Water => DG(i-24:0/14:0/0:0) + Phosphate; catalysed by Phosphatidate phosphatase (Lpin1)
5. DG(i-24:0/14:0/0:0) + Decanoyl-CoA => TG(i-24:0/14:0/10:0) + Coenzyme A; catalysed by Diacylglycerol O-acyltransferase

Proteins
Glycerol-3-phosphate dehydrogenase [NAD(+)], cytoplasmic (Gpd1, P13707)

Metabolites
Coenzyme A; Decanoyl-CoA; DG(i-24:0/14:0/0:0); Dihydroxyacetone phosphate; Glycerol 3-phosphate; Hydrogen Ion; Isotetracosanoyl-CoA; LysoPA(i-24:0/0:0); NAD; NADH; PA(i-24:0/14:0); Phosphate; Tetradecanoyl-CoA ; TG(i-24:0/14:0/10:0); Water

References
PMID 3027100, PMID 3755721, PMID 3015943, PMID 1721057, PMID 16682971, PMID 16141072, PMID 9299423, PMID 14656967, PMID 15367102, PMID 11792863, PMID 11138012, PMID 9789033